546.470 (emmamglass/ProbioticsAndWomensHealth): Peptidoglycan biosynthesis
Organism: Citrobacter freundii
8 reactions and 12 genes.
The model file names no subsystems; reactions are grouped by the subsystem or pathway that their identifiers have in BiGG, VMH, KEGG or MetaCyc, so a group may be only a fragment of its pathway.
Gene identifiers with a prefix, such as cyo:CD187_15745, appear to be sequence matches in KEGG and can belong to other species.

1. Undecaprenyl-diphosphate phosphohydrolase (rxn03901_c), EC 3.6.1.27
   Bactoprenyl diphosphate + H2O => Phosphate + 2 H+ + Undecaprenylphosphate  (cytosol)
   Genes: cyo:CD187_15745 or psed:DM292_00360 or cyo:CD187_03595 or seg:SG0846 or tmai:FVE67_06405

2. Udpmurac(Oyl-L-Ala-D-Gamma-Glu-L-Lys-D-Ala-D-Ala):Undecaprenyl-Phosphate Phospho-N-Acetylmuramoyl-Pentapeptide-Transferase (rxn03903_c), EC 2.7.8.13
   UDPMurAc(oyl-L-Ala-D-gamma-Glu-L-Lys-D-Ala-D-Ala) + Undecaprenylphosphate <=> MurAc(oyl-L-Ala-D-gamma-Glu-L-Lys-D-Ala-D-Ala)-diphospho- undecaprenol + UMP  (cytosol)
   Genes: cyo:CD187_20090

3. Udp-N-Acetylmuramoyl-L-Alanyl-Gamma-D-Glutamyl-Meso-2,6-Diaminopimeloyl-D-Alanyl-D-Alanine:Undecaprenyl-Phosphate Phospho-N-Acetylmuramoyl-Pentapeptide-Transferase (rxn03904_c), EC 2.7.8.13
   Undecaprenylphosphate + UDP-N-acetylmuramoyl-L-alanyl-D-glutamyl-6-carboxy-L-lysyl-D-alanyl- D-alanine <=> UMP + Undecaprenyl-diphospho-N-acetylmuramoyl-L-alanyl-D-glutamyl-meso-2-6-diaminopimeloyl-D-alanyl-D-alanine  (cytosol)
   Genes: cyo:CD187_20090

4. Udp-N-Acetyl-D-Glucosamine:Undecaprenyl-Diphospho-N-Acetylmuramoyl-L-Alanyl-Gamma-D-Glutamyl-Meso-2,6-Diaminopimeloyl-D-Alanyl-D-Alanine 4-Beta-N-Acetylglucosaminlytransferase (rxn03408_c), EC 2.4.1.227
   Undecaprenyl-diphospho-N-acetylmuramoyl-L-alanyl-D-glutamyl-meso-2-6-diaminopimeloyl-D-alanyl-D-alanine + UDP-N-acetylglucosamine <=> Undecaprenyl-diphospho-N-acetylmuramoyl--N-acetylglucosamine-L-ala-D-glu-meso-2-6-diaminopimeloyl-D-ala-D-ala + UDP  (cytosol)
   Genes: cyo:CD187_20075 or lxy:O159_16300

5. Udp-N-Acetyl-D-Glucosamine:N-Acetyl-Alpha-D-Muramyl(Oyl-L-Ala-Gamma-D-Glu-L-Lys-D-Ala-D-Ala)-Diphosphoundecaprenol 4-Beta-N-Acetylglucosaminlytransferase (rxn03933_c), EC 2.4.1.227
   MurAc(oyl-L-Ala-D-gamma-Glu-L-Lys-D-Ala-D-Ala)-diphospho- undecaprenol + UDP-N-acetylglucosamine <=> Undecaprenyl-diphospho-N-acetylmuramoyl-(N-acetylglucosamine)-L-alanyl-gamma-D-glutamyl-L-lysyl-D-alanyl-D-alanine + UDP  (cytosol)
   Genes: cyo:CD187_20075 or lxy:O159_16300

6. Udp-N-Acetylmuramoyl-L-Alanyl-D-Glutamyl-L-Lysine:Alanyl-D-Alanine Ligase (Adp-Forming) (rxn03140_c), EC 6.3.2.10
   UDP-N-acetylmuramoyl-L-alanyl-D-glutamyl-L-lysine + ATP + Ala-Ala <=> UDP-N-acetylmuramoyl-L-alanyl-D-glutamyl-L-lysyl-D-alanyl-D-alanine + ADP + Phosphate + H+  (cytosol)
   Genes: kim:G3T16_04170 or cpot:FOB25_07205 or hmo:HM1_1592 or halk:CUU95_12670

7. UDP-N-acetylmuramoyl-L-alanyl-D-glutamate:L-lysine ligase (rxn02010_c), EC 6.3.2.7
   ATP + L-Lysine + UDP-N-acetylmuramoyl-L-alanyl-D-glutamate => UDP-N-acetylmuramoyl-L-alanyl-gamma-D-glutamyl-L-lysine + ADP + Phosphate + H+  (cytosol)

8. UDP-N-acetylmuramoyl-L-alanyl-D-glutamyl-L-lysine:alanyl-D-alanine (rxn03141_c), EC 6.3.2.10
   ATP + Ala-Ala + UDP-N-acetylmuramoyl-L-alanyl-gamma-D-glutamyl-L-lysine => UDPMurAc(oyl-L-Ala-D-gamma-Glu-L-Lys-D-Ala-D-Ala) + ADP + Phosphate + H+  (cytosol)